Phospholipid Biosynthesis CL(16:0/14:0/18:1(9Z)/18:1(9Z)) (SMP0121544, PW122852)

Organism: Pseudomonas aeruginosa
Category: Metabolite Pathway / Metabolic
Propagated by homology from SMP0001233

Summary:
Phospholipids are membrane components in P. aeruginosa. All phospholipids contain sn-glycerol-3-phosphate esterified with fatty acids at the sn-1 and sn-2 positions. The reaction starts from a glycerone phosphate (dihydroxyacetone phosphate) produced in glycolysis. The glycerone phosphate is transformed into an sn-glycerol 3-phosphate (glycerol 3 phosphate) by NADPH-driven glycerol-3-phosphate dehydrogenase. sn-Glycerol 3-phosphate is transformed to a 1-acyl-sn-glycerol 3-phosphate (lysophosphatidic acid). This can be achieved by an sn-glycerol-3-phosphate acyltransferase that interacts either with a long-chain acyl-CoA or with an acyl-[acp]. The 1-acyl-sn-glycerol 3-phosphate is transformed into a 1,2-diacyl-sn-glycerol 3-phosphate (phosphatidic acid) through a 1-acylglycerol-3-phosphate O-acyltransferase. This compound is then converted into a CPD-diacylglycerol through a CTP phosphatidate cytididyltransferase. CPD-diacylglycerol can be transformed either into an L-1-phosphatidylserine or an L-1-phosphatidylglycerol-phosphate through a phosphatidylserine synthase or a phosphatidylglycerophosphate synthase, respectively. The L-1-phosphatidylserine transforms into L-1-phosphatidylethanolamine through a phosphatidylserine decarboxylase. On the other hand, L-1-phosphatidylglycerol-phosphate gets transformed into an L-1-phosphatidyl-glycerol through a phosphatidylglycerophosphatase. These 2 products combine to produce a cardiolipin and an ethanolamine. The L-1 phosphatidyl-glycerol can also interact with cardiolipin synthase resulting in a glycerol and a cardiolipin.

Proteins:
Cardiolipin synthase A (clsA, B7V5T6); acyl-[acp]; Phosphatidylserine decarboxylase proenzyme (psd, A6VD70); Glycerol-3-phosphate acyltransferase (plsB, B7V2U0)

Metabolites:
CDP-DG(16:0/14:0); CDP-DG(18:1(9Z)/18:1(9Z)); CL(16:0/14:0/18:1(9Z)/18:1(9Z)); Carbon dioxide; Coenzyme A; Cytidine monophosphate; Cytidine triphosphate; Dihydroxyacetone phosphate; Ethanolamine; Glycerol; Glycerol 3-phosphate; Hydrogen Ion; L-Serine; LPA(16:0/0:0); NADP; NADPH; PA(16:0/14:0); PE(16:0/14:0); PG(16:0/14:0); PG(18:1(9Z)/18:1(9Z)); PGP(18:1(9Z)/18:1(9Z)); PS(16:0/14:0); Palmityl-CoA; Phosphate; Pyrophosphate; Tetradecanoyl-CoA; Water; a holo-[acyl-carrier protein]

Steps:
1. Dihydroxyacetone phosphate + Hydrogen Ion + NADPH => NADP + Glycerol 3-phosphate; catalysed by glycerol-3-phosphate dehydrogenase (aerobic); EC 1.1.1.94
2. acyl-[acp] + Glycerol 3-phosphate => a holo-[acyl-carrier protein] + LPA(16:0/0:0); catalysed by Glycerol-3-phosphate acyltransferase (plsB); EC 2.3.1.15
3. LPA(16:0/0:0) + acyl-[acp] => a holo-[acyl-carrier protein] + PA(16:0/14:0); EC 2.3.1.51
4. Cytidine triphosphate + Hydrogen Ion + PA(16:0/14:0) => CDP-DG(16:0/14:0) + Pyrophosphate
5. L-Serine + CDP-DG(16:0/14:0) => Cytidine monophosphate + Hydrogen Ion + PS(16:0/14:0)
6. PS(16:0/14:0) + Hydrogen Ion => Carbon dioxide + PE(16:0/14:0); catalysed by Phosphatidylserine decarboxylase proenzyme (psd)
7. LPA(16:0/0:0) + Tetradecanoyl-CoA => Coenzyme A + PA(16:0/14:0)
8. Palmityl-CoA + Glycerol 3-phosphate => Coenzyme A + LPA(16:0/0:0); catalysed by Glycerol-3-phosphate acyltransferase (plsB)
9. CDP-DG(18:1(9Z)/18:1(9Z)) + Glycerol 3-phosphate => Cytidine monophosphate + Hydrogen Ion + PGP(18:1(9Z)/18:1(9Z)); EC 2.7.8.5
10. Water + PGP(18:1(9Z)/18:1(9Z)) => PG(18:1(9Z)/18:1(9Z)) + Phosphate; catalysed by phosphatidylglycerophosphatase
11. PG(16:0/14:0) + PG(18:1(9Z)/18:1(9Z)) => Glycerol + CL(16:0/14:0/18:1(9Z)/18:1(9Z)); catalysed by cardiolipin synthase (clsA); EC 2.7.8.-
12. PG(18:1(9Z)/18:1(9Z)) + PE(16:0/14:0) => Ethanolamine + CL(16:0/14:0/18:1(9Z)/18:1(9Z))

Linked pathways:
Glycolysis and Pyruvate Dehydrogenase (SMP0000807) via Dihydroxyacetone phosphate

References:
PMID 17038190, PMID 28767643, PMID 8654980, PMID 10984043, PMID 19047519